Arnold2014_WT_Cntl_Loopless_Rmax (HAHerrmann/FluxSamplingCol0Fum2): alanine synthesis
Organism: Arabidopsis thaliana
3 reactions and 4 genes.

1. Ala transaminase, EC 2.6.1.2
   Pyruvate + Glutamate ⇌ Alanine + alpha-Ketoglutarate, 2-Oxoglutarate  (chloroplast)
   Genes: GGT1 or AOAT2 or AlaAT1

2. Ala transaminase, EC 2.6.1.2
   Pyruvate + Glutamate ⇌ alpha-Ketoglutarate, 2-Oxoglutarate + Alanine  (mitochondrion)
   Genes: ALAAT2 or AlaAT1

3. Ala transaminase, EC 2.6.1.2
   Pyruvate + Glutamate ⇌ alpha-Ketoglutarate, 2-Oxoglutarate + Alanine  (peroxisome)
   Genes: GGT1 or AOAT2